GCA_029023865.1 (dienerlab/2026_strain_course): purine deoxyribonucleosides degradation I
Organism: an organism or community that the file does not name
13 reactions and 3 genes.

reaction | equation | compartment | EC | gene rule | PMID
Adenosine aminohydrolase | H2O + H+ + Adenosine → NH3 + Inosine | cytosol | 3.5.4.4 | CP118969_1_288 | -
inosine:phosphate alpha-D-ribosyltransferase | Phosphate + Inosine ⇌ Ribose 1-phosphate + HYXN | cytosol | 2.4.2.1 | CP118969_1_1590 | -
Deoxyinosine:orthophosphate ribosyltransferase | Phosphate + Deoxyinosine ⇌ HYXN + deoxyribose-1-phosphate | cytosol | 2.4.2.1 | CP118969_1_1590 or CP118969_1_995 | -
Deoxyguanosine:orthophosphate ribosyltransferase | Phosphate + Deoxyguanosine ⇌ Guanine + deoxyribose-1-phosphate | cytosol | 2.4.2.1 | CP118969_1_1590 or CP118969_1_995 | -
guanosine:phosphate alpha-D-ribosyltransferase | Phosphate + Guanosine ⇌ Ribose 1-phosphate + Guanine | cytosol | 2.4.2.1 | CP118969_1_1590 | -
Adenosine:phosphate alpha-D-ribosyltransferase | Phosphate + Adenosine ⇌ Adenine + Ribose 1-phosphate | cytosol | 2.4.2.1 | CP118969_1_1590 | -
Deoxyadenosine:orthophosphate ribosyltransferase | Phosphate + Deoxyadenosine ⇌ Adenine + deoxyribose-1-phosphate | cytosol | 2.4.2.1 | CP118969_1_1590 | -
deoxyuridine:orthophosphate 2-deoxy-D-ribosyltransferase | Phosphate + Deoxyuridine ⇌ Uracil + deoxyribose-1-phosphate | cytosol | 2.4.2.1 | CP118969_1_1590 or CP118969_1_995 | -
purine-nucleoside:phosphate ribosyltransferase | Phosphate + Nebularine ⇌ Ribose 1-phosphate + Purine | cytosol | 2.4.2.1 | CP118969_1_1590 | -
N-Ribosylnicotinamide:orthophosphate ribosyltransferase | Phosphate + N-Ribosylnicotinamide → H+ + Ribose 1-phosphate + Nicotinamide | cytosol | 2.4.2.1 | CP118969_1_1590 | -
Nicotinate D-ribonucleoside:orthophosphate ribosyltransferase | Phosphate + Nicotinate D-ribonucleoside → H+ + Ribose 1-phosphate + Niacin | cytosol | 2.4.2.1 | CP118969_1_1590 | -
Xanthosine:orthophosphate ribosyltransferase | Phosphate + Xanthosine → Ribose 1-phosphate + XAN | cytosol | 2.4.2.1 | CP118969_1_1590 | -
Deoxyadenosine aminohydrolase | H2O + H+ + Deoxyadenosine → NH3 + Deoxyinosine | cytosol | 3.5.4.4 | CP118969_1_288 | -

Genes: CP118969_1_288, CP118969_1_1590, CP118969_1_995